Citric Acid Cycle in Klebsiella pneumoniae strain KP12777
Subsystem of iYL1228 strain model KP12777, a genome-scale metabolic model of Klebsiella pneumoniae strain KP12777. It holds 12 reactions and 18 genes.

1. Fumarate reductase, EC 1.3.99.1
   2-Demethylmenaquinol 8 + Fumarate -> 2-Demethylmenaquinone 8 + Succinate  (cytosol)
   Genes: frdB and frdD and frdC and frdA

2. Succinyl-CoA synthetase (ADP-forming), EC 6.2.1.5
   ATP C10H12N5O13P3 + CoA + Succinate <-> ADP C10H12N5O10P2 + Phosphate + Succinyl-CoA  (cytosol)
   Genes: sucC and sucD

3. Fumarase, EC 4.2.1.2
   Fumarate + H2O <-> L-Malate  (cytosol)
   Genes: fumA or fumC

4. Malate dehydrogenase, EC 1.1.1.299, 1.1.1.37
   L-Malate + NAD+ <-> H+ + NADH + Oxaloacetate  (cytosol)
   Genes: mdh

5. Citrate synthase, EC 2.3.3.1, 2.3.3.16, 2.3.3.3
   Acetyl-CoA + H2O + Oxaloacetate -> Citrate + CoA + H+  (cytosol)
   Genes: gltA

6. Aconitase (half-reaction A, Citrate hydro-lyase), EC 4.2.1.3
   Citrate <-> Cis-Aconitate + H2O  (cytosol)
   Genes: acnB or acnA

7. Aconitase (half-reaction B, Isocitrate hydro-lyase), EC 4.2.1.3
   Cis-Aconitate + H2O <-> Isocitrate  (cytosol)
   Genes: acnB or acnA

8. Isocitrate dehydrogenase (NADP), EC 1.1.1.42
   Isocitrate + NADP+ <-> 2-Oxoglutarate + CO2 + NADPH  (cytosol)
   Genes: icdA

9. Citrate lyase, EC 4.1.3.6
   Citrate -> Acetate + Oxaloacetate  (cytosol)
   Genes: KPN_00056 and citF2 and citD2 and citE2

10. Malate dehydrogenase (ubiquinone 8 as acceptor)
   L-Malate + Ubiquinone-8 -> Oxaloacetate + Ubiquinol-8  (cytosol)
   Genes: mqo

11. Malate dehydrogenase (menaquinone 8 as acceptor)
   L-Malate + Menaquinone 8 -> Menaquinol 8 + Oxaloacetate  (cytosol)
   Genes: mqo

12. Fumarate reductase
   Fumarate + Menaquinol 8 -> Menaquinone 8 + Succinate  (cytosol)
   Genes: frdB and frdC and frdD and frdA